AGORA2 Helicobacter pylori GAMchJs136i: Lipopolysaccharide biosynthesis
Organism: Helicobacter pylori GAMchJs136i
31 reactions and 21 genes.
Reactions are grouped by the subsystem they have in other AGORA2 strains.

1. 3-deoxy-D-manno-octulosonic-acid 8-phosphate synthease, reversible (KDOPSr), EC 2.5.1.55
   D-Arabinose 5-phosphate + H2O + Phosphoenolpyruvate <=> 3-Deoxy-D-manno-octulosonate 8-phosphate + phosphate  (cytoplasm)
   Genes: HMPREF1436_RS05305

2. 3-deoxy-manno-octulosonate-8-phosphatase (KDOPP), EC 3.1.3.45
   H2O + 3-Deoxy-D-manno-octulosonate 8-phosphate => 3-Deoxy-D-manno-2-octulosonate + phosphate  (cytoplasm)
   Genes: HMPREF1436_RS05415

3. 3-deoxy-manno-octulosonate cytidylyltransferase (KDOCT2), EC 2.7.7.38
   CTP + 3-Deoxy-D-manno-2-octulosonate => CMP-3-deoxy-D-manno-octulosonate + Diphosphate  (cytoplasm)
   Genes: HMPREF1436_RS06975 or WP_001979563.1 or WP_001936470.1 or HMPREF1436_RS10075

4. 3-deoxy-D-manno-octulosonic acid transferase (CDOSKT), EC 2.4.99.13
   CMP-3-deoxy-D-manno-octulosonate + KDO-lipid IV(A) <=> CMP + H+ + KDO(2)-lipid IV(A)  (cytoplasm)

5. Endotoxin Synthesis (lauroyl transferase) (EDTXS1), EC 2.3.1.-
   Dodecanoyl-ACP (n-C12:0ACP) + KDO(2)-lipid IV(A) => acyl carrier protein + KDO(2)-lipid IV(A) with laurate  (cytoplasm)
   Genes: HMPREF1436_RS06725 or WP_025450975.1

6. Endotoxin Synthesis (myristoyl transferase) (EDTXS2), EC 2.3.1.-
   KDO(2)-lipid IV(A) with laurate + Myristoyl-ACP (n-C14:0ACP) => acyl carrier protein + KDO(2)-lipid (A)  (cytoplasm)

7. heptosyltransferase I (LPS core synthesis) (HEPT1), EC 2.4.1.-
   ADP-L-glycero-D-manno-heptose + KDO(2)-lipid (A) => ADP + H+ + heptosyl-kdo2-lipidA  (cytoplasm)
   Genes: WP_001979518.1 or HMPREF1436_RS06730

8. heptosyltransferase II (LPS core synthesis) (HEPT2), EC 2.4.1.-
   ADP-L-glycero-D-manno-heptose + heptosyl-kdo2-lipidA => ADP + H+ + heptosyl-heptosyl-kdo2-lipidA  (cytoplasm)
   Genes: HMPREF1436_RS10345 or HMPREF1436_RS07805

9. LPS heptose kinase I (LPS core synthesis) (HEPK1), EC 2.7.1.166
   ATP + heptosyl-heptosyl-kdo2-lipidA => ADP + H+ + phospho-heptosyl-heptosyl-kdo2-lipidA  (cytoplasm)

10. heptosyltransferase III (LPS core synthesis) (HEPT3), EC 2.4.1.-
   ADP-L-glycero-D-manno-heptose + phospho-heptosyl-heptosyl-kdo2-lipidA => ADP + H+ + heptosyl-phospho-heptosyl-heptosyl-kdo2-lipidA  (cytoplasm)

11. LPS heptose kinase II (LPS core synthesis) (HEPK2), EC 2.7.1.167
   ATP + heptosyl-phospho-heptosyl-heptosyl-kdo2-lipidA => ADP + H+ + phospho-heptosyl-phospho-heptosyl-heptosyl-kdo2-lipidA  (cytoplasm)

12. 3-deoxy-D-manno-octulosonic acid transferase III (LPS core biosynthesis) (MOAT3C), EC 2.4.99.12
   CMP-3-deoxy-D-manno-octulosonate + phospho-heptosyl-phospho-heptosyl-heptosyl-kdo2-lipidA => CMP + H+ + kdo-phospho-heptosyl-phospho-heptosyl-heptosyl-kdo2-lipidA  (cytoplasm)

13. rhamnosyltransferase I (LPS core biosynthesis) (RHAT1), EC 2.4.1.-
   dTDP-L-rhamnose + kdo-phospho-heptosyl-phospho-heptosyl-heptosyl-kdo2-lipidA => dTDP + H+ + inner core oligosaccharide lipid A (E coli)  (cytoplasm)

14. glucosyltransferase I (LPS core synthesis) (GLCTR1), EC 2.4.1.-
   inner core oligosaccharide lipid A (E coli) + UDPglucose => glucosyl-inner core oligosaccharide lipid A + H+ + UDP  (cytoplasm)

15. galactosyltransferase I (LPS core synthesis) (GALT1), EC 2.4.1.-
   glucosyl-inner core oligosaccharide lipid A + UDPglucose => galactosyl-glucosyl-inner core oligosaccharide lipid A + H+ + UDP  (cytoplasm)

16. glucosyltransferase II (LPS core synthesis) (GLCTR2), EC 2.4.1.-
   galactosyl-glucosyl-inner core oligosaccharide lipid A + UDPglucose => glucosyl-galactosyl-glucosyl-inner core oligosaccharide lipid A + H+ + UDP  (cytoplasm)

17. glucosyltransferase III (LPS core synthesis) (GLCTR3), EC 2.4.1.-
   glucosyl-galactosyl-glucosyl-inner core oligosaccharide lipid A + UDPglucose => glucosyl-glucosyl-galactosyl-glucosyl-inner core oligosaccharide lipid A + H+ + UDP  (cytoplasm)

18. heptosyltransferase IV (LPS core synthesis) (HEPT4), EC 2.4.1.56
   ADP-L-glycero-D-manno-heptose + glucosyl-glucosyl-galactosyl-glucosyl-inner core oligosaccharide lipid A => ADP + core oligosaccharide lipid A + H+  (cytoplasm)

19. 3-deoxy-D-manno-octulosonic acid transferase (MOAT), EC 2.4.99.12
   CMP-3-deoxy-D-manno-octulosonate + 2,3,23-Tetrakis(beta-hydroxymyristoyl)-D-glucosaminyl-1,6-beta-D-glucosamine 1,4-bisphosphate => CMP + H+ + KDO-lipid IV(A)  (cytoplasm)

20. 3-Deoxy-D-manno-octulosonate synthase (KDOS), EC 4.1.2.23
   D-Arabinose + Pyruvate => 3-Deoxy-D-manno-2-octulosonate  (cytoplasm)

21. sedoheptulose 7-phosphate isomerase (reversible) (S7PIr), EC 5.3.1.-
   Sedoheptulose 7-phosphate <=> D-Glycero-D-manno-heptose 7-phosphate  (cytoplasm)

22. D-glycero-D-manno-heptose 7-phosphate kinase (GMHEPK), EC 2.7.1.167, 2.7.7.70
   ATP + D-Glycero-D-manno-heptose 7-phosphate => ADP + D-Glycero-D-manno-heptose 1,7-bisphosphate + H+  (cytoplasm)

23. D-glycero-D-manno-heptose 1,7-bisphosphate phosphatase (GMHEPPA), EC 3.1.3.82, 3.1.3.83
   D-Glycero-D-manno-heptose 1,7-bisphosphate + H2O => D-Glycero-D-manno-heptose 1-phosphate + phosphate  (cytoplasm)
   Genes: HMPREF1436_RS09645

24. D-glycero-D-manno-hepose 1-phosphate adenyltransferase (GMHEPAT), EC 2.7.1.167, 2.7.7.70
   ATP + D-Glycero-D-manno-heptose 1-phosphate + H+ => ADP-D-glycero-D-manno-heptose + Diphosphate  (cytoplasm)

25. ADP-D-glycero-D-manno-heptose epimerase (AGMHE), EC 5.1.3.20
   ADP-D-glycero-D-manno-heptose => ADP-L-glycero-D-manno-heptose  (cytoplasm)
   Genes: HMPREF1436_RS09650

26. dTDP-4-dehydrorhamnose reductase, reversible (TDPDRRr), EC 1.1.1.133
   dTDP-4-dehydro-6-deoxy-L-mannose(2-) + H+ + NADPH <=> dTDP-L-rhamnose + NADP+  (cytoplasm)

27. UDP-3-O-acetylglucosamine deacetylase (UHGADA), EC 3.5.1.108
   H2O + UDP-3-O-(3-hydroxytetradecanoyl)-N-acetylglucosamine => Acetate + UDP-3-O-(3-hydroxytetradecanoyl)-D-glucosamine  (cytoplasm)
   Genes: WP_001939226.1 or HMPREF1436_RS08715

28. UDP-3-O-(3-hydroxymyristoyl)glucosamine acyltransferase (U23GAAT), EC 2.3.1.191
   (R)-3-Hydroxytetradecanoyl-[acyl-carrier protein] + UDP-3-O-(3-hydroxytetradecanoyl)-D-glucosamine => acyl carrier protein + H+ + UDP-2,3-bis(3-hydroxytetradecanoyl)glucosamine  (cytoplasm)
   Genes: HMPREF1436_RS02630

29. Lipid A disaccaride synthase (LPADSS), EC 2.4.1.182
   2,3-Bis(3-hydroxytetradecanoyl)-beta-D-glucosaminyl 1-phosphate + UDP-2,3-bis(3-hydroxytetradecanoyl)glucosamine => H+ + Lipid A Disaccharide + UDP  (cytoplasm)
   Genes: WP_001980229.1 or HMPREF1436_RS09610

30. Tetraacyldisaccharide 4kinase (TDSK), EC 2.7.1.130
   ATP + Lipid A Disaccharide => ADP + H+ + 2,3,23-Tetrakis(beta-hydroxymyristoyl)-D-glucosaminyl-1,6-beta-D-glucosamine 1,4-bisphosphate  (cytoplasm)
   Genes: HMPREF1436_RS09035 or WP_001980092.1

31. UDP-sugar hydrolase (USHD), EC 3.6.1.45
   H2O + UDP-2,3-bis(3-hydroxytetradecanoyl)glucosamine => 2 H+ + 2,3-Bis(3-hydroxytetradecanoyl)-beta-D-glucosaminyl 1-phosphate + UMP  (cytoplasm)

Genes: HMPREF1436_RS09650, HMPREF1436_RS06725, WP_025450975.1, HMPREF1436_RS09645, WP_001979518.1, HMPREF1436_RS06730, HMPREF1436_RS10345, HMPREF1436_RS07805, HMPREF1436_RS06975, WP_001979563.1, WP_001936470.1, HMPREF1436_RS10075, HMPREF1436_RS05415, HMPREF1436_RS05305, WP_001980229.1, HMPREF1436_RS09610, HMPREF1436_RS09035, WP_001980092.1, HMPREF1436_RS02630, WP_001939226.1, HMPREF1436_RS08715